One subsystem of GCA_040096145.1 (dienerlab/2026_strain_course), a genome-scale metabolic model of an organism or community that the file does not name: 22 reactions and 19 genes.

1. pyruvate:thiamin diphosphate acetaldehydetransferase (decarboxylating), EC 2.2.1.6
   H+ + Pyruvate + TPP => CO2 + 2-Hydroxyethyl-ThPP  (cytosol)
   Genes: (JBBMFH010000008_1_94 or JBBMFH010000009_1_25 or JBBMFH010000011_1_72 or JBBMFH010000024_1_48 or JBBMFH010000042_1_15) and JBBMFH010000011_1_73

2. rxn00544, EC 4.1.1.1
   TPP + Acetaldehyde <=> 2-Hydroxyethyl-ThPP  (cytosol)
   Genes: JBBMFH010000025_1_7

3. pyruvate carboxy-lyase (acetaldehyde-forming), EC 4.1.1.1
   H+ + Pyruvate => CO2 + Acetaldehyde  (cytosol)
   Genes: JBBMFH010000025_1_7

4. Ethanol:NAD+ oxidoreductase, EC 1.1.1.1
   NAD + Ethanol <=> H+ + NADH + Acetaldehyde  (cytosol)
   Genes: JBBMFH010000005_1_43 or JBBMFH010000012_1_48 or JBBMFH010000019_1_57 or JBBMFH010000020_1_18 or JBBMFH010000021_1_49 or JBBMFH010000036_1_31 or JBBMFH010000064_1_4

5. Glycerol:NAD+ oxidoreductase, EC 1.1.1.1
   NAD + Glycerol <=> H+ + NADH + D-Glyceraldehyde  (cytosol)
   Genes: JBBMFH010000005_1_43 or JBBMFH010000009_1_109 or JBBMFH010000012_1_48 or JBBMFH010000016_1_15 or JBBMFH010000016_1_4 or JBBMFH010000019_1_57 or JBBMFH010000020_1_18 or JBBMFH010000021_1_49 or JBBMFH010000022_1_122 or JBBMFH010000025_1_8 or JBBMFH010000036_1_31 or JBBMFH010000064_1_4

6. Retinol:NAD+ oxidoreductase, EC 1.1.1.1
   NAD + Retinol <=> H+ + NADH + Retinal  (cytosol)
   Genes: JBBMFH010000005_1_43 or JBBMFH010000012_1_48 or JBBMFH010000019_1_57 or JBBMFH010000020_1_18 or JBBMFH010000021_1_49 or JBBMFH010000036_1_31 or JBBMFH010000064_1_4

7. (R)-Mevalonate:NAD+ oxidoreductase, EC 1.1.1.1
   NADH + Mevaldate => NAD + Mevalonic acid  (cytosol)
   Genes: JBBMFH010000005_1_43 or JBBMFH010000012_1_48 or JBBMFH010000019_1_57 or JBBMFH010000020_1_18 or JBBMFH010000021_1_49 or JBBMFH010000036_1_31 or JBBMFH010000064_1_4

8. Propane-1,3-diol:NAD+ 1-oxidoreductase, EC 1.1.1.1
   H+ + NADH + Propanal <=> NAD + Optal  (cytosol)
   Genes: JBBMFH010000005_1_43 or JBBMFH010000012_1_48 or JBBMFH010000019_1_57 or JBBMFH010000020_1_18 or JBBMFH010000021_1_49 or JBBMFH010000036_1_31 or JBBMFH010000064_1_4

9. Phenylethylalcohol:NAD+ oxidoreductase, EC 1.1.1.1
   NAD + 2-phenylethanol <=> H+ + NADH + alpha-Tolualdehyde  (cytosol)
   Genes: JBBMFH010000005_1_43 or JBBMFH010000012_1_48 or JBBMFH010000019_1_57 or JBBMFH010000020_1_18 or JBBMFH010000021_1_49 or JBBMFH010000036_1_31 or JBBMFH010000064_1_4

10. 4-Hydroxyphenylethanol:NAD+ oxidoreductase, EC 1.1.1.1
   NAD + Tyrosol <=> H+ + NADH + 4-Hydroxyphenylacetaldehyde  (cytosol)
   Genes: JBBMFH010000005_1_43 or JBBMFH010000012_1_48 or JBBMFH010000019_1_57 or JBBMFH010000020_1_18 or JBBMFH010000021_1_49 or JBBMFH010000036_1_31 or JBBMFH010000064_1_4

11. rxn03282, EC 1.1.1.1
   NAD + 5beta-Cholestane-3alpha,7alpha,26-triol <=> H+ + NADH + 3alpha,7alpha-Dihydroxy-5beta-cholestan-26-al  (cytosol)
   Genes: JBBMFH010000005_1_43 or JBBMFH010000012_1_48 or JBBMFH010000019_1_57 or JBBMFH010000020_1_18 or JBBMFH010000021_1_49 or JBBMFH010000036_1_31 or JBBMFH010000064_1_4

12. 3,4-Dihydroxyphenylethyleneglycol:NAD+ oxidoreductase, EC 1.1.1.1
   NAD + 3,4-Dihydroxyphenylethyleneglycol <=> H+ + NADH + 3,4-Dihydroxymandelaldehyde  (cytosol)
   Genes: JBBMFH010000005_1_43 or JBBMFH010000012_1_48 or JBBMFH010000019_1_57 or JBBMFH010000020_1_18 or JBBMFH010000021_1_49 or JBBMFH010000036_1_31 or JBBMFH010000064_1_4

13. 3-Methylbutanol:NAD(P) oxidoreductase, EC 1.1.1.1
   NAD + Isoamyl alcohol <=> H+ + NADH + 3-Methylbutanal  (cytosol)
   Genes: JBBMFH010000005_1_43 or JBBMFH010000012_1_48 or JBBMFH010000019_1_57 or JBBMFH010000020_1_18 or JBBMFH010000021_1_49 or JBBMFH010000036_1_31 or JBBMFH010000064_1_4

14. 1-hydroxymethylnaphthalene:NAD+ oxidoreductase, EC 1.1.1.1
   NAD + 1-Naphthalenemethanol <=> H+ + NADH + 1-Naphthaldehyde  (cytosol)
   Genes: JBBMFH010000005_1_43 or JBBMFH010000012_1_48 or JBBMFH010000019_1_57 or JBBMFH010000020_1_18 or JBBMFH010000021_1_49 or JBBMFH010000036_1_31 or JBBMFH010000064_1_4

15. (2-naphthyl)methanol:NAD+ oxidoreductase, EC 1.1.1.1
   NAD + (2-Naphthyl)methanol <=> H+ + NADH + 2-Naphthaldehyde  (cytosol)
   Genes: JBBMFH010000005_1_43 or JBBMFH010000012_1_48 or JBBMFH010000019_1_57 or JBBMFH010000020_1_18 or JBBMFH010000021_1_49 or JBBMFH010000036_1_31 or JBBMFH010000064_1_4

16. Trichloroethanol:NAD+ oxidoreductase, EC 1.1.1.1
   H+ + NADH + Chloral hydrate => H2O + NAD + Trichloroethanol  (cytosol)
   Genes: JBBMFH010000005_1_43 or JBBMFH010000012_1_48 or JBBMFH010000019_1_57 or JBBMFH010000020_1_18 or JBBMFH010000021_1_49 or JBBMFH010000036_1_31 or JBBMFH010000064_1_4

17. alcophosphamide:NAD+ oxidoreductase, EC 1.1.1.1
   H+ + NADH + Aldophosphamide <=> NAD + Alcophosphamide  (cytosol)
   Genes: JBBMFH010000005_1_43 or JBBMFH010000012_1_48 or JBBMFH010000019_1_57 or JBBMFH010000020_1_18 or JBBMFH010000021_1_49 or JBBMFH010000036_1_31 or JBBMFH010000064_1_4

18. 2-phenyl-1,3-propanediol monocarbamate:NAD+ oxidoreductase, EC 1.1.1.1
   NAD + 2-Phenyl-1,3-propanediol monocarbamate <=> H+ + NADH + 3-Carbamoyl-2-phenylpropionaldehyde  (cytosol)
   Genes: JBBMFH010000005_1_43 or JBBMFH010000012_1_48 or JBBMFH010000019_1_57 or JBBMFH010000020_1_18 or JBBMFH010000021_1_49 or JBBMFH010000036_1_31 or JBBMFH010000064_1_4

19. 4-hydroxy-5-phenyltetrahydro-1,3-oxazin-2-one:NAD+ oxidoreductase, EC 1.1.1.1
   NAD + 4-Hydroxy-5-phenyltetrahydro-1,3-oxazin-2-one <=> H+ + NADH + 5-Phenyl-1,3-oxazinane-2,4-dione  (cytosol)
   Genes: JBBMFH010000005_1_43 or JBBMFH010000012_1_48 or JBBMFH010000019_1_57 or JBBMFH010000020_1_18 or JBBMFH010000021_1_49 or JBBMFH010000036_1_31 or JBBMFH010000064_1_4

20. 4-Methyl-2-oxopentanoate decarboxylase, EC 4.1.1.72
   H+ + 4MOP => CO2 + 3-Methylbutanal  (cytosol)
   Genes: JBBMFH010000025_1_7

21. trans-3-Chloro-2-propene-1-ol:NAD+ oxidoreductase, EC 1.1.1.1
   NAD + trans-3-Chloro-2-propene-1-ol <=> H+ + NADH + 3-Chloroallyl aldehyde  (cytosol)
   Genes: JBBMFH010000005_1_43 or JBBMFH010000012_1_48 or JBBMFH010000019_1_57 or JBBMFH010000020_1_18 or JBBMFH010000021_1_49 or JBBMFH010000036_1_31 or JBBMFH010000064_1_4

22. cis-3-Chloro-2-propene-1-ol:NAD+ oxidoreductase, EC 1.1.1.1
   NAD + cis-3-Chloro-2-propene-1-ol <=> H+ + NADH + cis-3-Chloroallyl aldehyde  (cytosol)
   Genes: JBBMFH010000005_1_43 or JBBMFH010000012_1_48 or JBBMFH010000019_1_57 or JBBMFH010000020_1_18 or JBBMFH010000021_1_49 or JBBMFH010000036_1_31 or JBBMFH010000064_1_4

Subsystem: pyruvate fermentation to ethanol II